AGORA2 Clostridium perfringens C str JGS1495: Plant polysaccharide degradation
Organism: Clostridium perfringens C str JGS1495
11 reactions and 10 genes.

reaction | equation | compartment | EC | gene rule | PMID
ABGAFT: UDP-apiose:apigenin 7-O-beta-D-glucoside 2-O-beta-D-apiofuranosyltransferase | Apigenin 7-O-beta-D-glucoside + UDP-apiose <=> Apigenin 7-O-[beta-D-apiosyl-(1->2)-beta-D-glucoside] + H+ + UDP | cytosol | - | CPC_RS08195 | -
ARABINANASEe: Arabinan degradation, extracellular | Arabinan + 100 H2O => 97 L-arabinose + D-Galactose + 2 D-Galacturonate + L-Rhamnose | extracellular space | 3.2.1.55 | - | -
ARABINOGALASEe: Arabinogalactan degradation by beta-galactosidase, endo-arabinofuranosidase and beta-glucuronidase, extracellular/periplasmatic | Larch arabinogalactan + 659 H2O => 92 L-arabinose + 552 D-Galactose + 15 D-glucuronate + 15 H+ | extracellular space | 3.2.1.23, 3.2.1.99, 3.2.1.31 | - | -
ARABINOXYL_DEGe: Arabinoxylan degradation, gut microbiota specific | Arabinoxylan + 53 H2O => 18 L-arabinose + 3 D-Galactose + 3 D-glucose + 30 aldehydo-D-xylose | extracellular space | - | - | -
GALS3: a-galactosidase (melibiose) | H2O + Melibiose => D-Galactose + D-glucose | cytosol | 3.2.1.22 | WP_003450147.1 or CPC_RS04680 | -
STYSGH: a-galactosidase (stachyose) | H2O + Stachyose <=> D-Galactose + Raffinose | cytosol | 3.2.1.22 | CPC_RS04680 or WP_003450147.1 | -
RAFGH: Raffinose galactohydrolase | H2O + Raffinose => D-Galactose + Sucrose | cytosol | 3.2.1.22 | CPC_RS04680 or WP_003450147.1 | -
SUCR: sucrose hydrolyzing enzyme | H2O + Sucrose => D-Fructose + D-glucose | cytosol | 3.2.1.26 | WP_003449908.1 or (WP_003451654.1 or CPC_RS02220 or WP_003449214.1 or WP_004456116.1 or CPC_RS07515) or CPC_RS08550 | -
KESTOASEe: Beta-2-1 fructan degradation, extracellular | 2 H2O + Kestose (2 fru, 1 glc inulin-type fructo-oligosaccharide) => 2 D-Fructose + D-glucose | extracellular space | 3.2.1.65 | - | -
KESTOPTASEe: Beta-2-1 fructan degradation, extracellular | 4 H2O + Kestopentaose (4 fru, 1 glc inulin-type fructo-oligosaccharide) => 4 D-Fructose + D-glucose | extracellular space | 3.2.1.65 | - | -
KESTOTTRASEe: Beta-2-1 fructan degradation, extracellular | 3 H2O + Kestotetraose (3 fru, 1 glc inulin-type fructo-oligosaccharide) => 3 D-Fructose + D-glucose | extracellular space | 3.2.1.65 | - | -

Genes: CPC_RS08195, WP_003450147.1, CPC_RS04680, WP_003449908.1, WP_003451654.1, CPC_RS02220, WP_003449214.1, WP_004456116.1, CPC_RS07515, CPC_RS08550